One subsystem of iNovo (GLBRC/iNovo), a genome-scale metabolic model of an organism or community that the file does not name: 29 reactions and 32 genes.
The model file names no subsystems; reactions are grouped by the subsystem or pathway that their identifiers have in BiGG, VMH, KEGG or MetaCyc, so a group may be only a fragment of its pathway.

- (R)-Methylmalonyl-CoA <=> Succinyl-CoA in the cytosol. (R)-Methylmalonyl-CoA CoA-carbonylmutase, encoded by Saro_0811.
- (S)-3-Hydroxy-3-methylglutaryl-CoA; <=> 3-Methylglutaconyl-CoA + H2O in the cytosol. (S)-3-Hydroxy-3-methylglutaryl-CoA hydro-lyase, encoded by unknown gene.
- 3-Methylglutaconyl-CoA + Orthophosphate + ADP => H+ + Bicarbonate + 3-Methylbut-2-enoyl-CoA + ATP in the cytosol. 3-Methylcrotonoyl-CoA:carbon-dioxide ligase, encoded by Saro_1642 or Saro_1643.
- ATP + Propanoyl-CoA + Bicarbonate + H+ => ADP + Orthophosphate + (S)-Methylmalonyl-CoA in the cytosol. propanoyl-CoA:carbon-dioxide ligase (ADP-forming), encoded by Saro_0808 or Saro_0815 or Saro_2593.
- (R)-Methylmalonyl-CoA <=> (S)-Methylmalonyl-CoA in the cytosol. Methylmalonyl-CoA epimerase, encoded by Saro_0810 or Saro_3426.
- 3-Methylbutanoyl-CoA + FAD <=> 3-Methylbut-2-enoyl-CoA + FADH2 in the cytosol. 3-methylbutanoyl-CoA:electron-transfer flavoprotein 2,3-oxidoreductase, encoded by Saro_1645 or Saro_0858 or Saro_1705 or Saro_2511.
- 3-Hydroxyisovaleryl-CoA <=> 3-Methylbut-2-enoyl-CoA + H2O in the cytosol. 3-hydroxyisovaleryl-CoA hydro-lyase, encoded by Saro_0518 or Saro_0859 or Saro_0860 or Saro_1283 or Saro_1417 or Saro_1464 or Saro_1532 or Saro_1562 or Saro_3753 or Saro_3755.
- CoA + #NAME? => Acetyl-CoA + Propanoyl-CoA in the cytosol. acetyl-CoA:propanoyl-CoA 2-C-acetyltransferase, encoded by Saro_0867.
- (S)-Methylmalonate semialdehyde + CoA + NAD+ => Propanoyl-CoA + CO2 + NADH + H+ in the cytosol. S)-Methylmalonate semialdehyde:NAD+ oxidoreductase, encoded by Saro_0855.
- L-leucine + 2-Oxoglutarate <=> 4-Methyl-2-oxopentanoate + L-glutamate in the cytosol. L-Leucine:2-oxoglutarate aminotransferase, encoded by Saro_2671.
- 3-Methyl-2-oxobutanoic acid + L-glutamate => L-valine + 2-Oxoglutarate in the cytosol. L-Valine 2-oxoglutarate aminotransferase, encoded by Saro_2671.
- L-isoleucine + 2-Oxoglutarate <=> (S)-3-Methyl-2-oxopentanoate + L-glutamate in the cytosol. L-Isoleucine:2-oxoglutarate aminotransferase2, encoded by Saro_2671.
- (S)-3-Methyl-2-oxopentanoate + L-glutamate => L-isoleucine + 2-Oxoglutarate in the cytosol. L-Isoleucine:2-oxoglutarate aminotransferase1, encoded by Saro_2671.
- (S)-3-Methyl-2-oxopentanoate + Thiamin diphosphate => 2-Methyl-1-hydroxybutyl-ThPP + CO2 in the cytosol. unnamed11, encoded by Saro_1045 or Saro_1975 or Saro_1976 or Saro_3742.
- 2-Methyl-1-hydroxybutyl-ThPP + Enzyme N6-(lipoyl)lysine => S-(2-methylbutanoyl)dihydrolipoyllysine + Thiamin diphosphate in the cytosol. unnamed12, encoded by Saro_1045 or Saro_1975 or Saro_1976 or Saro_3742.
- 3-Methyl-2-oxobutanoic acid + Thiamin diphosphate => 2-Methyl-1-hydroxypropyl-ThPP + CO2 in the cytosol. unnamed7, encoded by Saro_1045 or Saro_1975 or Saro_1976 or Saro_3742.
- 2-Methyl-1-hydroxypropyl-ThPP + Enzyme N6-(lipoyl)lysine => S-(2-Methylpropanoyl)-dihydrolipoamide-E + Thiamin diphosphate in the cytosol. unnamed8, encoded by Saro_1974.
- 4-Methyl-2-oxopentanoate + Thiamin diphosphate => 3-Methyl-1-hydroxybutyl-ThPP + CO2 in the cytosol. unnamed9, encoded by Saro_1045 or Saro_1975 or Saro_1976 or Saro_3742.
- 3-Methyl-1-hydroxybutyl-ThPP + Enzyme N6-(lipoyl)lysine => S-(3-Methylbutanoyl)-dihydrolipoamide-E + Thiamin diphosphate in the cytosol. unnamed10, encoded by Saro_1045 or Saro_1975 or Saro_1976 or Saro_3742.
- CoA + S-(3-Methylbutanoyl)-dihydrolipoamide-E => 3-Methylbutanoyl-CoA + Enzyme N6-(dihydrolipoyl)lysine in the cytosol. 3-methylbutanoyl-CoA:enzyme N6-(dihydrolipoyl)lysine S-(3-methylbutanoyl)transferase, encoded by Saro_1974.
- CoA + S-(2-Methylpropanoyl)-dihydrolipoamide-E => Isobutyryl-CoA + Enzyme N6-(dihydrolipoyl)lysine in the cytosol. 2-methylpropanoyl-CoA:enzyme N6-(dihydrolipoyl)lysine S-(2-methylpropanoyl)transferase, encoded by Saro_1974.
- Isobutyryl-CoA <=> 2 H+ + 2-Methylprop-2-enoyl-CoA in the cytosol. 2-methylpropanoyl-CoA:(acceptor) 2,3-oxidoreductase, encoded by Saro_0858 or Saro_1705 or Saro_2511.
- 2-Methylprop-2-enoyl-CoA + H2O => (S)-3-Hydroxyisobutyryl-CoA in the cytosol. S)-3-Hydroxyisobutyryl-CoA hydro-lyase, encoded by Saro_0518 or Saro_0859 or Saro_0860 or Saro_1283 or Saro_1417 or Saro_1464 or Saro_1532 or Saro_1562 or Saro_3753 or Saro_3755.
- (S)-3-Hydroxyisobutyryl-CoA + H2O => CoA + (S)-3-Hydroxyisobutyrate in the cytosol. (S)-3-Hydroxyisobutyryl-CoA hydrolase, encoded by unknown gene.
- (S)-3-Hydroxyisobutyrate + NAD+ <=> (S)-Methylmalonate semialdehyde + NADH + H+ in the cytosol. 3-Hydroxy-2-methylpropanoate:NAD+ oxidoreductase, encoded by Saro_0861 or Saro_1098.
- CoA + S-(2-methylbutanoyl)dihydrolipoyllysine => (S)-2-Methylbutanoyl-CoA + Enzyme N6-(dihydrolipoyl)lysine in the cytosol. (S)-2-methylbutanoyl-CoA:enzyme N6-(dihydrolipoyl)lysine S-(2-methylbutanoyl)transferase, encoded by Saro_1974.
- (S)-2-Methylbutanoyl-CoA <=> 2-Methylbut-2-enoyl-CoA + 2 H+ in the cytosol. (S)-2-methylbutanoyl-CoA:acceptor 2,3-oxidoreductase, encoded by Saro_0858 or Saro_1705 or Saro_2511.
- 2-Methylbut-2-enoyl-CoA + H2O => 2S,3S)-3-Hydroxy-2-methylbutanoyl-CoA in the cytosol. (2S,3S)-3-Hydroxy-2-methylbutanoyl-CoA hydro-lias, encoded by Saro_0518 or Saro_0859 or Saro_0860 or Saro_1283 or Saro_1417 or Saro_1464 or Saro_1532 or Saro_1562 or Saro_3753 or Saro_3755.
- 2S,3S)-3-Hydroxy-2-methylbutanoyl-CoA + NAD+ <=> #NAME? + NADH + H+ in the cytosol. (2S,3S)-3-hydroxy-2-methylbutanoyl-CoA:NAD+ oxidoreductase, encoded by unknown gene.

Subsystem: Valine, leucine and isoleucine degradation